MetaCyc:rubber biosynthesis in an organism or community that the file does not name
Subsystem of Model Exported from COBRA Toolbox (emilpaulitz/PCM), a genome-scale metabolic model of an organism or community that the file does not name. It holds 7 reactions and 7 genes.

- 3 H+, proton + [PR0101] Isopentenyl_diphosphate + [PR010301] trans_trans-Farnesyl_diphosphate -> Diphosphate, Pyrophosphate + trans,trans,cis-Geranylgeranyl diphosphate in the chloroplast. farnesyl diphosphate:isopentenyl diphosphate farnesyl cistransferase, encoded by ATTsu_0_2G18590. Imported from aragem model, gpr from Uniprot
- 3 H+, proton + [PR0101] Isopentenyl_diphosphate + [PR010301] trans_trans-Farnesyl_diphosphate -> Diphosphate, Pyrophosphate + trans,trans,cis-Geranylgeranyl diphosphate in the chloroplast. farnesyl diphosphate:isopentenyl diphosphate farnesyl cistransferase, encoded by ATTsu_0_3G23620. Imported from aragem model, gpr from Uniprot
- 3 H+, proton + [PR0101] Isopentenyl_diphosphate + [PR010301] trans_trans-Farnesyl_diphosphate -> Diphosphate, Pyrophosphate + trans,trans,cis-Geranylgeranyl diphosphate in the chloroplast. farnesyl diphosphate:isopentenyl diphosphate farnesyl cistransferase, encoded by ATTsu_0_3G23650. Imported from aragem model, gpr from Uniprot
- 3 H+, proton + [PR0101] Isopentenyl_diphosphate + [PR010301] trans_trans-Farnesyl_diphosphate -> Diphosphate, Pyrophosphate + trans,trans,cis-Geranylgeranyl diphosphate in the chloroplast. farnesyl diphosphate:isopentenyl diphosphate farnesyl cistransferase, encoded by ATTsu_0_3G23670. Imported from aragem model, gpr from Uniprot
- 3 H+, proton + [PR0101] Isopentenyl_diphosphate + [PR010301] trans_trans-Farnesyl_diphosphate -> Diphosphate, Pyrophosphate + trans,trans,cis-Geranylgeranyl diphosphate in the chloroplast. farnesyl diphosphate:isopentenyl diphosphate farnesyl cistransferase, encoded by ATTsu_0_3G38330. Imported from aragem model, gpr from Uniprot
- 3 H+, proton + [PR0101] Isopentenyl_diphosphate + [PR010301] trans_trans-Farnesyl_diphosphate -> Diphosphate, Pyrophosphate + trans,trans,cis-Geranylgeranyl diphosphate in the chloroplast. farnesyl diphosphate:isopentenyl diphosphate farnesyl cistransferase, encoded by ATTsu_0_3G39100. Imported from aragem model, gpr from Uniprot
- 3 H+, proton + [PR0101] Isopentenyl_diphosphate + [PR010301] trans_trans-Farnesyl_diphosphate -> Diphosphate, Pyrophosphate + trans,trans,cis-Geranylgeranyl diphosphate in the chloroplast. farnesyl diphosphate:isopentenyl diphosphate farnesyl cistransferase, encoded by ATTsu_0_4G44060. Imported from aragem model, gpr from Uniprot